# 2-Oxocarboxylic acid metabolism - Prevotella fusca
KEGG pathway pfus01210
Organism: Prevotella fusca (Prokaryotes > Bacteria > Bacteroidota > Prevotella)
Derived from the reference map by orthology, which does not show that the pathway is active here.
Class: Pathway map

2-Oxocarboxylic acids, also called 2-oxo acids and alpha-keto acids, are the most elementary set of metabolites that includes pyruvate (2-oxopropanoate), 2-oxobutanoate, oxaloacetate (2-oxosuccinate) and 2-oxoglutarate. This diagram illustrates the architecture of chain extension and modification reaction modules for 2-oxocarboxylic acids. The chain extension module RM001 is a tricarboxylic pathway where acetyl-CoA derived carbon is used to extend the chain length by one. The chain modification modules RM002 (including RM032) and RM033, together with a reductive amination step (RC00006 or RC00036), generate basic and branched-chain amino acids, respectively. The modification module RM030 is used in the biosynthesis of glucosinolates, a class of plant secondary metabolites, for conversion to oxime followed by addition of thio-glucose moiety. Furthermore, the chain extension from 2-oxoadipate to 2-oxosuberate is followed by coenzyme B biosynthesis in methonogenic archaea.

Pyruvate oxidation, pyruvate => acetyl-CoA (module M00307, complete in this genome):
1) Pyruvate + Thiamin diphosphate => 2-(alpha-Hydroxyethyl)thiamine diphosphate. Reaction R00014. No gene is listed for this step.
2) 2-(alpha-Hydroxyethyl)thiamine diphosphate + Enzyme N6-(lipoyl)lysine => [Dihydrolipoyllysine-residue acetyltransferase] S-acetyldihydrolipoyllysine + Thiamin diphosphate. Reaction R03270. No gene is listed for this step.
3) [Dihydrolipoyllysine-residue acetyltransferase] S-acetyldihydrolipoyllysine => Acetyl-CoA + Enzyme N6-(dihydrolipoyl)lysine. Reaction R02569. No gene is listed for this step.
* Alternative to steps 1-3: Pyruvate => Acetyl-CoA. Pyruvate + CoA + NAD+ <=> Acetyl-CoA + CO2 + NADH + H+ (R00209, EC 1.2.1.104). Catalysed by dihydrolipoyl dehydrogenase: ADJ77_08390. Alternatively: 2 Reduced ferredoxin + Acetyl-CoA + CO2 + 2 H+ <=> 2 Oxidized ferredoxin + Pyruvate + CoA (R01196, EC 1.2.7.1, 1.2.7.11). Catalysed by 2-oxoglutarate/2-oxoacid ferredoxin oxidoreductase subunit alpha: ADJ77_03665, ADJ77_06725; 2-oxoglutarate/2-oxoacid ferredoxin oxidoreductase subunit beta: ADJ77_03660, ADJ77_06720; pyruvate-ferredoxin/flavodoxin oxidoreductase: ADJ77_03560. Alternatively: Pyruvate + CoA + Oxidized flavodoxin <=> Acetyl-CoA + CO2 + Reduced flavodoxin (R10866, EC 1.2.8.1). Catalysed by pyruvate-ferredoxin/flavodoxin oxidoreductase: ADJ77_03560.
4) Enzyme N6-(dihydrolipoyl)lysine => Enzyme N6-(lipoyl)lysine. Enzyme N6-(dihydrolipoyl)lysine + NAD+ <=> Enzyme N6-(lipoyl)lysine + NADH + H+ (R07618, EC 1.8.1.4). Catalysed by dihydrolipoyl dehydrogenase: ADJ77_08390.

Further reactions:
* 3-Methyl-2-oxobutanoic acid <=> L-Valine. L-Valine + 2-Oxoglutarate <=> 3-Methyl-2-oxobutanoic acid + L-Glutamate (R01214, EC 2.6.1.42). Catalysed by branched-chain amino acid aminotransferase: ADJ77_02380.
* (S)-3-Methyl-2-oxopentanoic acid <=> L-Isoleucine. L-Isoleucine + 2-Oxoglutarate <=> (S)-3-Methyl-2-oxopentanoic acid + L-Glutamate (R02199, EC 2.6.1.42). Catalysed by branched-chain amino acid aminotransferase: ADJ77_02380.
* L-Aspartate => 4-Phospho-L-aspartate. ATP + L-Aspartate <=> ADP + 4-Phospho-L-aspartate (R00480, EC 2.7.2.4). Catalysed by aspartate kinase: ADJ77_12890.
* 4-Phospho-L-aspartate => L-Aspartate 4-semialdehyde. L-Aspartate 4-semialdehyde + Orthophosphate + NADP+ <=> 4-Phospho-L-aspartate + NADPH + H+ (R02291, EC 1.2.1.11). Catalysed by aspartate-semialdehyde dehydrogenase: ADJ77_00485.
* Links 2-Oxoglutarate + L-Phenylalanine and L-Glutamate + Phenylpyruvate. L-Phenylalanine + 2-Oxoglutarate <=> Phenylpyruvate + L-Glutamate (R00694, EC 2.6.1.1). Catalysed by aspartate aminotransferase: ADJ77_04310, ADJ77_09185.
* Links 2-Oxoglutarate + L-Tyrosine and L-Glutamate + 3-(4-Hydroxyphenyl)pyruvate. L-Tyrosine + 2-Oxoglutarate <=> 3-(4-Hydroxyphenyl)pyruvate + L-Glutamate (R00734, EC 2.6.1.1). Catalysed by aspartate aminotransferase: ADJ77_04310, ADJ77_09185.
* 2-Oxoglutarate => Succinyl-CoA. 2 Reduced ferredoxin + Succinyl-CoA + CO2 + 2 H+ <=> 2 Oxidized ferredoxin + 2-Oxoglutarate + CoA (R01197, EC 1.2.7.11, 1.2.7.3). Catalysed by 2-oxoglutarate/2-oxoacid ferredoxin oxidoreductase subunit alpha: ADJ77_03665, ADJ77_06725; 2-oxoglutarate/2-oxoacid ferredoxin oxidoreductase subunit beta: ADJ77_03660, ADJ77_06720; 2-oxoglutarate ferredoxin oxidoreductase subunit delta: ADJ77_03670; 2-oxoglutarate ferredoxin oxidoreductase subunit gamma: ADJ77_03655.
* 2-Oxoglutarate => Succinyl-CoA. 2-Oxoglutarate + CoA + NAD+ <=> Succinyl-CoA + CO2 + NADH + H+ (R08549, EC 1.2.1.105). Catalysed by dihydrolipoyl dehydrogenase: ADJ77_08390.
* 2-Oxoadipate => Glutaryl-CoA. 2-Oxoadipate + CoA + NAD+ <=> Glutaryl-CoA + CO2 + NADH + H+ (R01933, EC 1.2.1.-). Catalysed by dihydrolipoyl dehydrogenase: ADJ77_08390.
* 3-Methyl-2-oxobutanoic acid => 2-Methylpropanoyl-CoA. 3-Methyl-2-oxobutanoic acid + CoA + NAD+ <=> 2-Methylpropanoyl-CoA + CO2 + NADH + H+ (R01210, EC 1.2.1.25). Catalysed by dihydrolipoyl dehydrogenase: ADJ77_08390.
* 2-Oxobutanoate <=> (S)-2-Aminobutanoate. (S)-2-Aminobutanoate + 2-Oxoglutarate <=> 2-Oxobutanoate + L-Glutamate (R10991, EC 2.6.1.42). Catalysed by branched-chain amino acid aminotransferase: ADJ77_02380.
* (S)-3-Methyl-2-oxopentanoic acid => (S)-2-Methylbutanoyl-CoA. (S)-3-Methyl-2-oxopentanoic acid + CoA + NAD+ <=> (S)-2-Methylbutanoyl-CoA + CO2 + NADH + H+ (R03171, EC 1.2.1.25). Catalysed by dihydrolipoyl dehydrogenase: ADJ77_08390.
* Oxaloacetate <=> L-Aspartate. L-Aspartate + 2-Oxoglutarate <=> Oxaloacetate + L-Glutamate (R00355, EC 2.6.1.1). Catalysed by aspartate aminotransferase: ADJ77_04310, ADJ77_09185.
* 4-Methyl-2-oxopentanoate <=> L-Leucine. L-Leucine + 2-Oxoglutarate <=> 4-Methyl-2-oxopentanoate + L-Glutamate (R01090, EC 2.6.1.42). Catalysed by branched-chain amino acid aminotransferase: ADJ77_02380.
* 4-Methyl-2-oxopentanoate => 3-Methylbutanoyl-CoA. 4-Methyl-2-oxopentanoate + CoA + NAD+ <=> 3-Methylbutanoyl-CoA + CO2 + NADH + H+ (R01651, EC 1.2.1.25). Catalysed by dihydrolipoyl dehydrogenase: ADJ77_08390.
* Links 2-Oxo-5-methylthiopentanoic acid and Homomethionine. 2-Oxo-5-methylthiopentanoic acid + L-Amino acid <=> Homomethionine + 2-Oxo acid (R08622, EC 2.6.1.-). Catalysed by branched-chain amino acid aminotransferase: ADJ77_02380.
* Links 2-Oxo-6-methylthiohexanoic acid and Dihomomethionine. 2-Oxo-6-methylthiohexanoic acid + L-Amino acid <=> Dihomomethionine + 2-Oxo acid (R08626, EC 2.6.1.-). Catalysed by branched-chain amino acid aminotransferase: ADJ77_02380.

Modules complete in this genome:
* Citrate cycle, second carbon oxidation, 2-oxoglutarate => oxaloacetate (M00011)
* Pyruvate oxidation, pyruvate => acetyl-CoA (M00307)
